# Tyrosine metabolism - Synechococcus sp. CC9605
KEGG pathway syd00350
Organism: Synechococcus sp. CC9605 (Prokaryotes > Bacteria > Cyanobacteriota > Synechococcus)
Genes are placed on KEGG's reference pathway by orthology. The organism may not use every step.
Class: Metabolism > Amino acid metabolism

[Reactions]
- L-Tyrosine <=> 3-(4-Hydroxyphenyl)pyruvate. L-Tyrosine + 2-Oxoglutarate <=> 3-(4-Hydroxyphenyl)pyruvate + L-Glutamate (R00734, EC 2.6.1.1, 2.6.1.9). Catalysed by aspartate aminotransferase: Syncc9605_1295; histidinol-phosphate aminotransferase: Syncc9605_2450.
- 3-(4-Hydroxyphenyl)pyruvate <=> 2-Hydroxy-3-(4-hydroxyphenyl)propenoate (R03342, EC 5.3.2.1). Catalysed by phenylpyruvate tautomerase: Syncc9605_1073.

[Compounds on the reference map, across all species]
Pyruvate; Succinate; L-Tyrosine; Fumarate; Phenol; Acetoacetate; Succinate semialdehyde; 3,4-Dihydroxy-L-phenylalanine; Tyramine; Hydroquinone; Homogentisate; L-Noradrenaline; 2,5-Dihydroxybenzoate; 4-Hydroxyphenylacetate; L-Adrenaline; 4-Coumarate; Dopaquinone; 4-Maleylacetoacetate; 3,5-Diiodo-L-tyrosine; 4-Fumarylacetoacetate; 3,4-Dihydroxyphenylacetate; 3-(4-Hydroxyphenyl)pyruvate; Maleic acid; L-Dopachrome; Thyroxine; Rosmarinate; Maleylpyruvate; N-Methyltyramine; Triiodothyronine; 3-Fumarylpyruvate; 3-Iodo-L-tyrosine; 2-Oxohept-3-enedioate; 4-Chlorophenylacetate; Dopamine; 4-Hydroxyphenylacetaldehyde; (R)-3-(4-Hydroxyphenyl)lactate; 3,4-Dihydroxyphenylacetaldehyde; 3-(3,4-Dihydroxyphenyl)pyruvate; 5-Carboxy-2-oxohept-3-enedioate; 5,6-Dihydroxyindole-2-carboxylate; 5-Carboxymethyl-2-hydroxymuconate; 3-Amino-3-(4-hydroxyphenyl)propanoate; 2-Hydroxy-5-carboxymethylmuconate semialdehyde; 4-(L-Alanin-3-yl)-2-hydroxy-cis,cis-muconate 6-semialdehyde; 5-(L-Alanin-3-yl)-2-hydroxy-cis,cis-muconate 6-semialdehyde; 4-Hydroxyphenylacetyl-CoA; 2-Hydroxy-3-(4-hydroxyphenyl)propenoate; 3,4-Dihydroxyphenylethyleneglycol; 3,4-Dihydroxymandelaldehyde; 5,6-Dihydroxyindole; Indole-5,6-quinone; 3,4-Dihydroxymandelate; 3-Methoxy-4-hydroxyphenylacetaldehyde; Homovanillate; 3-Methoxy-4-hydroxyphenylglycolaldehyde; 3-Methoxy-4-hydroxymandelate; Gentisate aldehyde; 3-Methoxytyramine; L-Metanephrine; L-Normetanephrine; 3-Hydroxyphenylacetate; 3-Methoxy-4-hydroxyphenylethyleneglycol; 4-Hydroxyphenylacetylglutamic acid; p-Hydroxyphenylacetylglycine; 2-Hydroxyhepta-2,4-dienedioate; 2-Carboxy-2,3-dihydro-5,6-dihydroxyindole; 4-Hydroxyphenylethanol; Salidroside; Stizolobate; Stizolobinate; Hordenine; 2,4-Dihydroxyhept-2-enedioate; 3,4-Dihydroxyphenylpropanoate; Cysteinyldopa; Phaeomelanin; Eumelanin; 5,6-Indolequinone-2-carboxylic acid; (R)-3-(3,4-Dihydroxyphenyl)lactate; Atromentin

[Related pathways]
- Citrate cycle (TCA cycle); Phenylalanine metabolism; Phenylalanine, tyrosine and tryptophan biosynthesis; Pyruvate metabolism; Butanoate metabolism
